A KEGG organism pathway
Organism: Synechocystis sp. PCC 7338 (Prokaryotes > Bacteria > Cyanobacteriota > Synechocystis)
Projected from a reference pathway through KEGG orthologs, so not all of it need apply to this organism.
Only part of this genome's gene assignments is listed here.

## Genes
* htpG (HTZ78_03430): molecular chaperone HtpG [K04079]
* HTZ78_07465: Hsp20/alpha crystallin family protein [K13993]

This pathway is Protein processing in endoplasmic reticulum - Synechocystis sp. PCC 7338.
KEGG pathway synh04141
Class: Genetic Information Processing > Folding, sorting and degradation

The endoplasmic reticulum (ER) is a subcellular organelle where proteins are folded with the help of lumenal chaperones. Newly synthesized peptides enter the ER via the sec61 pore and are glycosylated. Correctly folded proteins are packaged into transport vesicles that shuttle them to the Golgi complex. Misfolded proteins are retained within the ER lumen in complex with molecular chaperones. Proteins that are terminally misfolded bind to BiP and are directed toward degradation through the proteasome in a process called ER-associated degradation (ERAD). Accumulation of misfolded proteins in the ER causes ER stress and activates a signaling pathway called the unfolded protein response (UPR). In certain severe situations, however, the protective mechanisms activated by the UPR are not sufficient to restore normal ER function and cells die by apoptosis.
